Cardiolipin Biosynthesis CL(a-15:0/i-15:0/17:0/a-21:0) (SMP0400135)

Organism: Homo sapiens
Category: Metabolite Pathway / Metabolic

Reactions among these elements:
1. Dihydroxyacetone phosphate + NADH => Glycerol 3-phosphate + NAD; catalysed by Glycerol-3-phosphate dehydrogenase [NAD(+)], cytoplasmic (GPD1)

Proteins:
Glycerol-3-phosphate dehydrogenase [NAD(+)], cytoplasmic (GPD1, P21695); 1-Acyl-sn-glycerol-3-phosphate acyltransferase epsilon (AGPAT5, Q9NUQ2); Phosphatidate cytidylyltransferase 2 (CDS2, O95674); CDP-diacylglycerol--glycerol-3-phosphate 3-phosphatidyltransferase, mitochondrial (PGS1, Q32NB8); Phosphatidylglycerophosphatase and protein-tyrosine phosphatase 1 (PTPMT1, Q8WUK0); Cardiolipin synthase (CRLS1, Q9UJA2); Glycerol-3-phosphate acyltransferase

Genes in the diagram:
GPAM

Metabolites:
Anteisopentadecanoyl-CoA; CDP-DG(a-15:0/i-15:0); Coenzyme A; Cytidine monophosphate; Cytidine triphosphate; Dihydroxyacetone phosphate; Glycerol 3-phosphate; Hydrogen Ion; Isopentadecanoyl-CoA; NAD; NADH; PG(16:0/16:0); Phosphate; Pyrophosphate; Water

Summary:
Cardiolipin (CL) is an important component of the inner mitochondrial membrane where it constitutes about 20% of the total lipid composition. It is essential for the optimal function of numerous enzymes that are involved in mitochondrial energy metabolism (Wikipedia). Cardiolipin biosynthesis occurs mainly in the mitochondria, but there also exists an alternative synthesis route for CDP-diacylglycerol that takes place in the endoplasmic reticulum. This second route may supplement this pathway. All membrane-localized enzymes are coloured dark green in the image. First, dihydroxyacetone phosphate (or glycerone phosphate) from glycolysis is used by the cytosolic enzyme glycerol-3-phosphate dehydrogenase [NAD(+)] to synthesize sn-glycerol 3-phosphate. Second, the mitochondrial outer membrane enzyme glycerol-3-phosphate acyltransferase esterifies an acyl-group to the sn-1 position of sn-glycerol 3-phosphate to form 1-acyl-sn-glycerol 3-phosphate (lysophosphatidic acid or LPA). Third, the enzyme 1-acyl-sn-glycerol-3-phosphate acyltransferase converts LPA into phosphatidic acid (PA or 1,2-diacyl-sn-glycerol 3-phosphate) by esterifying an acyl-group to the sn-2 position of the glycerol backbone. PA is then transferred to the inner mitochondrial membrane to continue cardiolipin synthesis. Fourth, magnesium-dependent phosphatidate cytidylyltransferase catalyzes the conversion of PA into CDP-diacylglycerol. Fifth, CDP-diacylglycerol--glycerol-3-phosphate 3-phosphatidyltransferase synthesizes phosphatidylglycerophosphate (PGP). Sixth, phosphatidylglycerophosphatase and protein-tyrosine phosphatase dephosphorylates PGP to form phosphatidylglycerol (PG). Last, cardiolipin synthase catalyzes the synthesis of cardiolipin by transferring a phosphatidyl group from a second CDP-diacylglycerol to PG. It requires a divalent metal cation cofactor.

References:
PMID 16678169, PMID 21173190, PMID 22409430, PMID 18238778, PMID 16460752, PMID 24549054, PMID 7772607, PMID 14702039, PMID 17974005